TCA cycle VI (Helicobacter) in Acutalibacter muris
Subsystem of KB18 (AGStecher/OMM12-Resource), a genome-scale metabolic model of Acutalibacter muris. It holds 14 reactions and 2 genes.

1. citrate hydroxymutase (rxn00973_c0), EC 4.2.1.3, 4.2.1.4
   Citrate ⇌ Isocitrate  (cytosol)
   Genes: QQR29355_1

2. Isocitrate:NADP+ oxidoreductase (decarboxylating) (rxn00198_c0), EC 1.1.1.42
   NADP + Isocitrate → CO2 + 2-Oxoglutarate + NADPH  (cytosol)
   Genes: QQR29354_1

3. Isocitrate:NADP+ oxidoreductase (decarboxylating) (rxn01387_c0), EC 1.1.1.42
   NADP + Isocitrate ⇌ H+ + NADPH + Oxalosuccinate  (cytosol)
   Genes: QQR29354_1

4. oxalosuccinate carboxy-lyase (2-oxoglutarate-forming) (rxn00199_c0), EC 1.1.1.42
   H+ + Oxalosuccinate → CO2 + 2-Oxoglutarate  (cytosol)
   Genes: QQR29354_1

5. Isocitrate:NADP+ oxidoreductase (rxn15278_c0), EC 1.1.1.42
   NADP + D-threo-Isocitric acid ⇌ H+ + NADPH + Oxalosuccinate  (cytosol)
   Genes: QQR29354_1

6. Isocitrate:NADP+ oxidoreductase (rxn15279_c0), EC 1.1.1.42
   NADP + D-erythro-Isocitric acid ⇌ H+ + NADPH + Oxalosuccinate  (cytosol)
   Genes: QQR29354_1

7. isocitrate hydro-lyase (cis-aconitate-forming) (rxn01388_c0), EC 4.2.1.3, 4.2.1.4
   Isocitrate ⇌ H2O + cis-Aconitate  (cytosol)
   Genes: QQR29355_1

8. citrate hydro-lyase (cis-aconitate-forming) (rxn00974_c0), EC 4.2.1.3, 4.2.1.4
   Citrate ⇌ H2O + cis-Aconitate  (cytosol)
   Genes: QQR29355_1

9. isocitrate hydro-lyase (cis-aconitate-forming) (rxn15280_c0), EC 4.2.1.3, 4.2.1.4
   D-threo-Isocitric acid ⇌ H2O + cis-Aconitate  (cytosol)
   Genes: QQR29355_1

10. isocitrate hydro-lyase (cis-aconitate-forming) (rxn15281_c0), EC 4.2.1.3, 4.2.1.4
   D-erythro-Isocitric acid ⇌ H2O + cis-Aconitate  (cytosol)
   Genes: QQR29355_1

11. citrate hydroxymutase (rxn15171_c0), EC 4.2.1.3, 4.2.1.4
   Citrate ⇌ D-threo-Isocitric acid  (cytosol)
   Genes: QQR29355_1

12. Isocitrate:NADP+ oxidoreductase (decarboxylating) (rxn15022_c0), EC 1.1.1.42
   NADP + D-threo-Isocitric acid → CO2 + 2-Oxoglutarate + NADPH  (cytosol)
   Genes: QQR29354_1

13. citrate hydroxymutase (rxn15172_c0), EC 4.2.1.3, 4.2.1.4
   Citrate ⇌ D-erythro-Isocitric acid  (cytosol)
   Genes: QQR29355_1

14. Isocitrate:NADP+ oxidoreductase (decarboxylating) (rxn15023_c0), EC 1.1.1.42
   NADP + D-erythro-Isocitric acid → CO2 + 2-Oxoglutarate + NADPH  (cytosol)
   Genes: QQR29354_1

Genes: QQR29354_1, QQR29355_1